Transport, extracellular in Mus musculus (part 4 of 34)
Subsystem of Mus musculus (SchroederLabWSU/ecMMU1868-TPS), a genome-scale metabolic model of Mus musculus. It holds 6163 reactions and 291 genes.

reaction | equation | compartment | EC | gene rule | PMID
CHOLATEt2_EXP_1: Cholate transport via sodium cotransport | Cholate [extracellular] + 2 Sodium [extracellular] => Cholate [cytoplasm] + 2 Sodium [cytoplasm] | several | - | Slc10a1 | -
CHOLATEt3_EXP_1: ABC bile acid transporter | ATP [cytoplasm] + Cholate [cytoplasm] + H2O [cytoplasm] => ADP [cytoplasm] + Cholate [extracellular] + H+ [cytoplasm] + Orthophosphate [cytoplasm] | several | - | Abcc3 | -
CHOLATEt2_EXP_2: Cholate transport via sodium cotransport | Cholate [extracellular] + 2 Sodium [extracellular] => Cholate [cytoplasm] + 2 Sodium [cytoplasm] | several | - | Slc10a2 | -
CHOLATEt3_EXP_2: ABC bile acid transporter | ATP [cytoplasm] + Cholate [cytoplasm] + H2O [cytoplasm] => ADP [cytoplasm] + Cholate [extracellular] + H+ [cytoplasm] + Orthophosphate [cytoplasm] | several | - | Abcb11 | -
CHOLATEt_EXP_1: Cholate transport via bicarbonate countertransport | Cholate [extracellular] + Bicarbonate [cytoplasm] => Cholate [cytoplasm] + Bicarbonate [extracellular] | several | - | Slco1a5 | -
CHOLATEt_REV_EXP_1: Cholate transport via bicarbonate countertransport (reversible) | Cholate [cytoplasm] + Bicarbonate [extracellular] => Cholate [extracellular] + Bicarbonate [cytoplasm] | several | - | Slco1a5 | -
CHOLATEt_EXP_2: Cholate transport via bicarbonate countertransport | Cholate [extracellular] + Bicarbonate [cytoplasm] => Cholate [cytoplasm] + Bicarbonate [extracellular] | several | - | Slco2b1 | -
CHOLATEt_REV_EXP_2: Cholate transport via bicarbonate countertransport (reversible) | Cholate [cytoplasm] + Bicarbonate [extracellular] => Cholate [extracellular] + Bicarbonate [cytoplasm] | several | - | Slco2b1 | -
r2139: Resistance-Nodulation-Cell Division (RND) TCDB:2.A.60.1.14 | Cholate [extracellular] + Reduced Glutathione [cytoplasm] + Bicarbonate [cytoplasm] => Cholate [cytoplasm] + Reduced Glutathione [extracellular] + Bicarbonate [extracellular] | several | - | Slco1a5 | -
r2140_REV: Resistance-Nodulation-Cell Division (RND) TCDB:2.A.60.1.14 (reversible) | Glycocholate [cytoplasm] + Reduced Glutathione [extracellular] + Bicarbonate [extracellular] => Glycocholate [extracellular] + Reduced Glutathione [cytoplasm] + Bicarbonate [cytoplasm] | several | - | Slco1a5 | -
GCHOLAt2_EXP_1: Glycocholate transport via sodium cotransport | Glycocholate [extracellular] + 2 Sodium [extracellular] => Glycocholate [cytoplasm] + 2 Sodium [cytoplasm] | several | - | Slc10a1 | -
GCHOLAt3_EXP_1: ABC bile acid transporter | ATP [cytoplasm] + Glycocholate [cytoplasm] + H2O [cytoplasm] => ADP [cytoplasm] + Glycocholate [extracellular] + H+ [cytoplasm] + Orthophosphate [cytoplasm] | several | - | Abcc3 | -
GCHOLAt2_EXP_2: Glycocholate transport via sodium cotransport | Glycocholate [extracellular] + 2 Sodium [extracellular] => Glycocholate [cytoplasm] + 2 Sodium [cytoplasm] | several | - | Slc10a2 | -
GCHOLAt3_EXP_2: ABC bile acid transporter | ATP [cytoplasm] + Glycocholate [cytoplasm] + H2O [cytoplasm] => ADP [cytoplasm] + Glycocholate [extracellular] + H+ [cytoplasm] + Orthophosphate [cytoplasm] | several | - | Abcb11 | -
GCHOLAt_EXP_1: Glycocholate transport via bicarbonate countertransport | Glycocholate [extracellular] + Bicarbonate [cytoplasm] => Glycocholate [cytoplasm] + Bicarbonate [extracellular] | several | - | Slco1a5 | -
GCHOLAt_REV_EXP_1: Glycocholate transport via bicarbonate countertransport (reversible) | Glycocholate [cytoplasm] + Bicarbonate [extracellular] => Glycocholate [extracellular] + Bicarbonate [cytoplasm] | several | - | Slco1a5 | -
GCHOLAt_EXP_2: Glycocholate transport via bicarbonate countertransport | Glycocholate [extracellular] + Bicarbonate [cytoplasm] => Glycocholate [cytoplasm] + Bicarbonate [extracellular] | several | - | Slco1b2 | -
GCHOLAt_REV_EXP_2: Glycocholate transport via bicarbonate countertransport (reversible) | Glycocholate [cytoplasm] + Bicarbonate [extracellular] => Glycocholate [extracellular] + Bicarbonate [cytoplasm] | several | - | Slco1b2 | -
GCHOLAt_EXP_3: Glycocholate transport via bicarbonate countertransport | Glycocholate [extracellular] + Bicarbonate [cytoplasm] => Glycocholate [cytoplasm] + Bicarbonate [extracellular] | several | - | Slco2b1 | -
GCHOLAt_REV_EXP_3: Glycocholate transport via bicarbonate countertransport (reversible) | Glycocholate [cytoplasm] + Bicarbonate [extracellular] => Glycocholate [extracellular] + Bicarbonate [cytoplasm] | several | - | Slco2b1 | -
GCHOLAte: Bile acid intracellular transport | Glycocholate [extracellular] => Glycocholate [cytoplasm] | several | - | - | -
GCHOLAte_REV: Bile acid intracellular transport (reversible) | Glycocholate [cytoplasm] => Glycocholate [extracellular] | several | - | - | -
r1163: Glycoside-Pentoside-Hexuronide (Gph):Cation Symporter Tcdb:2.A.28.1.1 | Glycocholate [extracellular] + Sodium [extracellular] => Glycocholate [cytoplasm] + Sodium [cytoplasm] | several | - | Slc10a1 | -
r2140: Resistance-Nodulation-Cell Division (RND) TCDB:2.A.60.1.14 | Glycocholate [extracellular] + Reduced Glutathione [cytoplasm] + Bicarbonate [cytoplasm] => Glycocholate [cytoplasm] + Reduced Glutathione [extracellular] + Bicarbonate [extracellular] | several | - | Slco1a5 | -
r2141_REV: Resistance-Nodulation-Cell Division (RND) TCDB:2.A.60.1.14 (reversible) | Reduced Glutathione [extracellular] + Bicarbonate [extracellular] + Taurocholic acid [cytoplasm] => Reduced Glutathione [cytoplasm] + Bicarbonate [cytoplasm] + Taurocholic acid [extracellular] | several | - | Slco1a5 | -
GTHRDt2: Glutathione transport | Reduced Glutathione [cytoplasm] => Reduced Glutathione [extracellular] | several | - | - | -
r2142_REV: Resistance-Nodulation-Cell Division (RND) TCDB:2.A.60.1.14 (reversible) | Reduced Glutathione [extracellular] + Bicarbonate [extracellular] + Taurochenodeoxycholate [cytoplasm] => Reduced Glutathione [cytoplasm] + Bicarbonate [cytoplasm] + Taurochenodeoxycholate [extracellular] | several | - | Slco1a5 | -
r1530: ATP-binding Cassette (ABC) TCDB:3.A.1.208.15 | ATP [cytoplasm] + Reduced Glutathione [cytoplasm] + H2O [cytoplasm] => ADP [cytoplasm] + Reduced Glutathione [extracellular] + H+ [cytoplasm] + Orthophosphate [cytoplasm] | several | - | Abcc5 | -
r2143_REV: Resistance-Nodulation-Cell Division (RND) TCDB:2.A.60.1.14 (reversible) | Lithocholate [cytoplasm] + Reduced Glutathione [extracellular] + Bicarbonate [extracellular] => Lithocholate [extracellular] + Reduced Glutathione [cytoplasm] + Bicarbonate [cytoplasm] | several | - | Slco1a5 | -
C03990t_REV: Transport of Lithocholate, Sodium Symport (reversible) | Lithocholate [extracellular] + Sodium [extracellular] => Lithocholate [cytoplasm] + Sodium [cytoplasm] | several | - | Slc10a1 | -
C03990ATP_EXP_1: Transport of Lithocholate, Active Transport | Lithocholate [cytoplasm] + ATP [cytoplasm] + H2O [cytoplasm] => Lithocholate [extracellular] + ADP [cytoplasm] + H+ [cytoplasm] + Orthophosphate [cytoplasm] | several | - | Abcb11 | -
r2143: Resistance-Nodulation-Cell Division (RND) TCDB:2.A.60.1.14 | Lithocholate [extracellular] + Reduced Glutathione [cytoplasm] + Bicarbonate [cytoplasm] => Lithocholate [cytoplasm] + Reduced Glutathione [extracellular] + Bicarbonate [extracellular] | several | - | Slco1a5 | -
C03990ATP_EXP_2: Transport of Lithocholate, Active Transport | Lithocholate [cytoplasm] + ATP [cytoplasm] + H2O [cytoplasm] => Lithocholate [extracellular] + ADP [cytoplasm] + H+ [cytoplasm] + Orthophosphate [cytoplasm] | several | - | Abcc3 | -
r2166: Resistance-Nodulation-Cell Division (RND) TCDB:2.A.60.1.14 | Lithocholate [extracellular] + Glutathionyl-Leuc4 [cytoplasm] + Bicarbonate [cytoplasm] => Lithocholate [cytoplasm] + Glutathionyl-Leuc4 [extracellular] + Bicarbonate [extracellular] | several | - | Slco1a5 | -
C03990t: Transport of Lithocholate, Sodium Symport | Lithocholate [cytoplasm] + Sodium [cytoplasm] => Lithocholate [extracellular] + Sodium [extracellular] | several | - | Slc10a1 | -
r2167: Resistance-Nodulation-Cell Division (RND) TCDB:2.A.60.1.14 | Lithocholate [extracellular] + 1-(S-Glutathionyl)-2,4-Dinitrobenzene [cytoplasm] + Bicarbonate [cytoplasm] => Lithocholate [cytoplasm] + 1-(S-Glutathionyl)-2,4-Dinitrobenzene [extracellular] + Bicarbonate [extracellular] | several | - | Slco1a5 | -
3DHCHOLt_REV_EXP_3: 3-Dehydrocholic acid  transport via bicarbonate countertransport (reversible) | 3-Dehydrocholic acid; 3oxo-7alpha,12alpha-Dihydroxy-5beta-cholan-24-oic acid [cytoplasm] + Bicarbonate [extracellular] => 3-Dehydrocholic acid; 3oxo-7alpha,12alpha-Dihydroxy-5beta-cholan-24-oic acid [extracellular] + Bicarbonate [cytoplasm] | several | - | Slc51b | -
C04483t2_REV: Transport of Deoxycholate, Antiport with Bicarbonate (reversible) | Deoxycholate [extracellular] + Bicarbonate [cytoplasm] => Deoxycholate [cytoplasm] + Bicarbonate [extracellular] | several | - | - | -
C04483t1_EXP_1: Transport of Deoxycholate | ATP [cytoplasm] + Deoxycholate [cytoplasm] + H2O [cytoplasm] => ADP [cytoplasm] + Deoxycholate [extracellular] + H+ [cytoplasm] + Orthophosphate [cytoplasm] | several | - | Abcb11 | -
C04483t1_EXP_2: Transport of Deoxycholate | ATP [cytoplasm] + Deoxycholate [cytoplasm] + H2O [cytoplasm] => ADP [cytoplasm] + Deoxycholate [extracellular] + H+ [cytoplasm] + Orthophosphate [cytoplasm] | several | - | Abcc3 | -
C04483t2: Transport of Deoxycholate, Antiport with Bicarbonate | Deoxycholate [cytoplasm] + Bicarbonate [extracellular] => Deoxycholate [extracellular] + Bicarbonate [cytoplasm] | several | - | - | -
C05463t2_REV: Transport of Taurodeoxycholate, Antiport with Bicarbonate (reversible) | Bicarbonate [cytoplasm] + Taurodeoxycholic Acid [extracellular] => Bicarbonate [extracellular] + Taurodeoxycholic Acid [cytoplasm] | several | - | - | -
3DHCHOLt_REV_EXP_4: 3-Dehydrocholic acid  transport via bicarbonate countertransport (reversible) | 3-Dehydrocholic acid; 3oxo-7alpha,12alpha-Dihydroxy-5beta-cholan-24-oic acid [cytoplasm] + Bicarbonate [extracellular] => 3-Dehydrocholic acid; 3oxo-7alpha,12alpha-Dihydroxy-5beta-cholan-24-oic acid [extracellular] + Bicarbonate [cytoplasm] | several | - | Slc51a | -
C05769te3_EXP_1: Transport by OATP1B Carriers into Extracellular Space | Coproporphyrin I [extracellular] + Bicarbonate [cytoplasm] => Coproporphyrin I [cytoplasm] + Bicarbonate [extracellular] | several | - | Slco2b1 | -
C05769te: Transport by Atb Binding Cassette Transporter ABCc2 into Extracellular Space | Coproporphyrin I [cytoplasm] + ATP [cytoplasm] + H2O [cytoplasm] => Coproporphyrin I [extracellular] + ADP [cytoplasm] + H+ [cytoplasm] + Orthophosphate [cytoplasm] | several | - | Abcc2 | -
C05769te3_EXP_2: Transport by OATP1B Carriers into Extracellular Space | Coproporphyrin I [extracellular] + Bicarbonate [cytoplasm] => Coproporphyrin I [cytoplasm] + Bicarbonate [extracellular] | several | - | Slco1b2 | -
C05769te2: Passive Diffusion into Extracellular Space | Coproporphyrin I [cytoplasm] => Coproporphyrin I [extracellular] | several | - | - | -
3DHDCAt_REV_EXP_4: 3-dehydro-deoxycholic acid transport via bicarbonate countertransport (reversible) | 3-dehydro-Deoxycholate [cytoplasm] + Bicarbonate [extracellular] => 3-dehydro-Deoxycholate [extracellular] + Bicarbonate [cytoplasm] | several | - | Slc51a | -
C05770te4_EXP_1: Transport by OATP1B Carriers into Extracellular Space | Coproporphyrin Iii [extracellular] + Bicarbonate [cytoplasm] => Coproporphyrin Iii [cytoplasm] + Bicarbonate [extracellular] | several | - | Slco2b1 | -
C05770te3: Passive Diffusion into Extracellular Space | Coproporphyrin Iii [cytoplasm] => Coproporphyrin Iii [extracellular] | several | - | - | -
C05770te4_EXP_2: Transport by OATP1B Carriers into Extracellular Space | Coproporphyrin Iii [extracellular] + Bicarbonate [cytoplasm] => Coproporphyrin Iii [cytoplasm] + Bicarbonate [extracellular] | several | - | Slco1b2 | -
C05770te_EXP_1: Transport by Atb Binding Cassette Transporter ABCc2 into Extracellular Space | Coproporphyrin Iii [cytoplasm] + ATP [cytoplasm] + H2O [cytoplasm] => Coproporphyrin Iii [extracellular] + ADP [cytoplasm] + H+ [cytoplasm] + Orthophosphate [cytoplasm] | several | - | Abcc2 | -
C05770te_EXP_2: Transport by Atb Binding Cassette Transporter ABCc2 into Extracellular Space | Coproporphyrin Iii [cytoplasm] + ATP [cytoplasm] + H2O [cytoplasm] => Coproporphyrin Iii [extracellular] + ADP [cytoplasm] + H+ [cytoplasm] + Orthophosphate [cytoplasm] | several | - | Abcb6 | -
3DHLCAt_REV_EXP_4: 3-dehydro-lithocholic acid transport via bicarbonate countertransport (reversible) | 3-dehydro-Lithocholate [cytoplasm] + Bicarbonate [extracellular] => 3-dehydro-Lithocholate [extracellular] + Bicarbonate [cytoplasm] | several | - | Slc51a | -
CA3St_EXP_1: Cholic acid 3-sulfate transport via bicarbonate countertransport | Cholic acid 3-sulfate [extracellular] + Bicarbonate [cytoplasm] => Cholic acid 3-sulfate [cytoplasm] + Bicarbonate [extracellular] | several | - | Slco1b2 | -
CA3Sabc_EXP_1: Cholic acid 3-sulfate ABC bile acid transporter | ATP [cytoplasm] + Cholic acid 3-sulfate [cytoplasm] + H2O [cytoplasm] => ADP [cytoplasm] + Cholic acid 3-sulfate [extracellular] + H+ [cytoplasm] + Orthophosphate [cytoplasm] | several | - | Abcc3 | -
CA3St_EXP_2: Cholic acid 3-sulfate transport via bicarbonate countertransport | Cholic acid 3-sulfate [extracellular] + Bicarbonate [cytoplasm] => Cholic acid 3-sulfate [cytoplasm] + Bicarbonate [extracellular] | several | - | Slco2b1 | -
CA3Sabc_EXP_2: Cholic acid 3-sulfate ABC bile acid transporter | ATP [cytoplasm] + Cholic acid 3-sulfate [cytoplasm] + H2O [cytoplasm] => ADP [cytoplasm] + Cholic acid 3-sulfate [extracellular] + H+ [cytoplasm] + Orthophosphate [cytoplasm] | several | - | Abcc4 | -
CA3Sabc_EXP_3: Cholic acid 3-sulfate ABC bile acid transporter | ATP [cytoplasm] + Cholic acid 3-sulfate [cytoplasm] + H2O [cytoplasm] => ADP [cytoplasm] + Cholic acid 3-sulfate [extracellular] + H+ [cytoplasm] + Orthophosphate [cytoplasm] | several | - | Abcc2 | -
CA3Sabc_EXP_4: Cholic acid 3-sulfate ABC bile acid transporter | ATP [cytoplasm] + Cholic acid 3-sulfate [cytoplasm] + H2O [cytoplasm] => ADP [cytoplasm] + Cholic acid 3-sulfate [extracellular] + H+ [cytoplasm] + Orthophosphate [cytoplasm] | several | - | Abcg2 | -
CA3St_REV_EXP_1: Cholic acid 3-sulfate transport via bicarbonate countertransport (reversible) | Cholic acid 3-sulfate [cytoplasm] + Bicarbonate [extracellular] => Cholic acid 3-sulfate [extracellular] + Bicarbonate [cytoplasm] | several | - | Slco1b2 | -
CE1273t2_REV: Transport of 5Beta-Cholestane-3Alpha, 7Alpha, 12Alpha, 24S, 25-Pentol, Atiport with Bicarbonate (reversible) | 5Beta-Cholestane-3Alpha,7Alpha,12Alpha,24S,25-Pentol [extracellular] + Bicarbonate [cytoplasm] => 5Beta-Cholestane-3Alpha,7Alpha,12Alpha,24S,25-Pentol [cytoplasm] + Bicarbonate [extracellular] | several | - | - | -
CE1273t1_EXP_1: Transport of 5Beta-Cholestane-3Alpha, 7Alpha, 12Alpha, 24S, 25-Pentol, Active Transport | 5Beta-Cholestane-3Alpha,7Alpha,12Alpha,24S,25-Pentol [cytoplasm] + ATP [cytoplasm] + H2O [cytoplasm] => 5Beta-Cholestane-3Alpha,7Alpha,12Alpha,24S,25-Pentol [extracellular] + ADP [cytoplasm] + H+ [cytoplasm] + Orthophosphate [cytoplasm] | several | - | Abcb11 | -
CE1273t1_EXP_2: Transport of 5Beta-Cholestane-3Alpha, 7Alpha, 12Alpha, 24S, 25-Pentol, Active Transport | 5Beta-Cholestane-3Alpha,7Alpha,12Alpha,24S,25-Pentol [cytoplasm] + ATP [cytoplasm] + H2O [cytoplasm] => 5Beta-Cholestane-3Alpha,7Alpha,12Alpha,24S,25-Pentol [extracellular] + ADP [cytoplasm] + H+ [cytoplasm] + Orthophosphate [cytoplasm] | several | - | Abcc3 | -
CE1273t2: Transport of 5Beta-Cholestane-3Alpha, 7Alpha, 12Alpha, 24S, 25-Pentol, Atiport with Bicarbonate | 5Beta-Cholestane-3Alpha,7Alpha,12Alpha,24S,25-Pentol [cytoplasm] + Bicarbonate [extracellular] => 5Beta-Cholestane-3Alpha,7Alpha,12Alpha,24S,25-Pentol [extracellular] + Bicarbonate [cytoplasm] | several | - | - | -
CLHCO3tex2: Chloride transport via bicarbonate countertransport (2:1) | 2 Chloride [extracellular] + Bicarbonate [cytoplasm] => 2 Chloride [cytoplasm] + Bicarbonate [extracellular] | several | - | Slc26a6 | -
HCO3_CLt_EXP_1: Bicarbonate transport (Cl-/HCO3- exchange) | Chloride [cytoplasm] + Bicarbonate [extracellular] => Chloride [extracellular] + Bicarbonate [cytoplasm] | several | - | Slc4a2 | -
CLFORtex: Chloride transport via formate countertransport | Chloride [extracellular] + 2 Formate [cytoplasm] => Chloride [cytoplasm] + 2 Formate [extracellular] | several | - | Slc26a4 | -
HCO3_CLt_EXP_2: Bicarbonate transport (Cl-/HCO3- exchange) | Chloride [cytoplasm] + Bicarbonate [extracellular] => Chloride [extracellular] + Bicarbonate [cytoplasm] | several | - | Slc4a9 | -
CLFORtex2: Chloride transport via formate countertransport (2:1) | 2 Chloride [extracellular] + Formate [cytoplasm] => 2 Chloride [cytoplasm] + Formate [extracellular] | several | - | Slc26a6 | -
HCO3_CLt_EXP_3: Bicarbonate transport (Cl-/HCO3- exchange) | Chloride [cytoplasm] + Bicarbonate [extracellular] => Chloride [extracellular] + Bicarbonate [cytoplasm] | several | - | Slc4a1 | -
CLHCOtex_EXP_1: Chloride transport via bicarbonate countertransport | Chloride [extracellular] + 2 Bicarbonate [cytoplasm] => Chloride [cytoplasm] + 2 Bicarbonate [extracellular] | several | - | Slc26a8 | -
HCO3_CLt_EXP_4: Bicarbonate transport (Cl-/HCO3- exchange) | Chloride [cytoplasm] + Bicarbonate [extracellular] => Chloride [extracellular] + Bicarbonate [cytoplasm] | several | - | Slc4a3 | -
CLHCOtex_EXP_2: Chloride transport via bicarbonate countertransport | Chloride [extracellular] + 2 Bicarbonate [cytoplasm] => Chloride [cytoplasm] + 2 Bicarbonate [extracellular] | several | - | Slc26a7 | -
KCC2t_REV_EXP_1: K+-Cl- cotransporter (NH4+) (reversible) | Chloride [cytoplasm] + Ammonium [cytoplasm] => Chloride [extracellular] + Ammonium [extracellular] | several | - | Slc12a4 | -
CLHCOtex_EXP_3: Chloride transport via bicarbonate countertransport | Chloride [extracellular] + 2 Bicarbonate [cytoplasm] => Chloride [cytoplasm] + 2 Bicarbonate [extracellular] | several | - | Slc26a2 | -
KCC2t_REV_EXP_2: K+-Cl- cotransporter (NH4+) (reversible) | Chloride [cytoplasm] + Ammonium [cytoplasm] => Chloride [extracellular] + Ammonium [extracellular] | several | - | Slc12a7 | -
CLHCOtex_EXP_4: Chloride transport via bicarbonate countertransport | Chloride [extracellular] + 2 Bicarbonate [cytoplasm] => Chloride [cytoplasm] + 2 Bicarbonate [extracellular] | several | - | Slc26a9 | -
KCC2t_REV_EXP_3: K+-Cl- cotransporter (NH4+) (reversible) | Chloride [cytoplasm] + Ammonium [cytoplasm] => Chloride [extracellular] + Ammonium [extracellular] | several | - | Slc12a6 | -
CLI2tex: Chloride transport via iodide countertransport | Chloride [extracellular] + 2 Iodide [cytoplasm] => Chloride [cytoplasm] + 2 Iodide [extracellular] | several | - | Slc26a4 | -
KCCt_REV_EXP_1: K+-Cl- cotransport (reversible) | Chloride [cytoplasm] + Potassium [cytoplasm] => Chloride [extracellular] + Potassium [extracellular] | several | - | Slc12a7 | -
CLOHtex2: Chloride transport via hydroxide countertransport (2:1) | 2 Chloride [extracellular] + Hydroxide Ion [cytoplasm] => 2 Chloride [cytoplasm] + Hydroxide Ion [extracellular] | several | - | Slc26a6 | -
KCCt_REV_EXP_2: K+-Cl- cotransport (reversible) | Chloride [cytoplasm] + Potassium [cytoplasm] => Chloride [extracellular] + Potassium [extracellular] | several | - | Slc12a5 | -
CLOHtex2_1: Chloride Transport via Hydroxide Antiport (2:1) | 2 Chloride [extracellular] + H2O [cytoplasm] => 2 Chloride [cytoplasm] + H2O [extracellular] | several | - | Slc26a6 | -
KCCt_REV_EXP_3: K+-Cl- cotransport (reversible) | Chloride [cytoplasm] + Potassium [cytoplasm] => Chloride [extracellular] + Potassium [extracellular] | several | - | Slc12a6 | -
CLOXAtex2: Chloride transport via oxalate countertransport (2:1) | 2 Chloride [extracellular] + Oxalate [cytoplasm] => 2 Chloride [cytoplasm] + Oxalate [extracellular] | several | - | Slc26a6 | -
KCCt_REV_EXP_4: K+-Cl- cotransport (reversible) | Chloride [cytoplasm] + Potassium [cytoplasm] => Chloride [extracellular] + Potassium [extracellular] | several | - | Slc12a4 | -
CRNATBtc: Carnitine Transport by Atb0 | Chloride [extracellular] + L-Carnitine [extracellular] + 2 Sodium [extracellular] => Chloride [cytoplasm] + L-Carnitine [cytoplasm] + 2 Sodium [cytoplasm] | several | - | Slc6a14 | -
LCYSTt_REV: Transport of L-Cysteate, Taurine Transport System (reversible) | L-Cysteic Acid [cytoplasm] + Chloride [cytoplasm] + 2 Sodium [cytoplasm] => L-Cysteic Acid [extracellular] + Chloride [extracellular] + 2 Sodium [extracellular] | several | - | - | -
LCYSTt: Transport of L-Cysteate, Taurine Transport System | L-Cysteic Acid [extracellular] + Chloride [extracellular] + 2 Sodium [extracellular] => L-Cysteic Acid [cytoplasm] + Chloride [cytoplasm] + 2 Sodium [cytoplasm] | several | - | - | -
NAHCO3_HCLt_EXP_1: Bicarbonate transport (HCl/NaHCO3 exchange) | Chloride [cytoplasm] + H+ [cytoplasm] + Bicarbonate [extracellular] + Sodium [extracellular] => Chloride [extracellular] + H+ [extracellular] + Bicarbonate [cytoplasm] + Sodium [cytoplasm] | several | - | Slc4a8 | -
CYSATB0tc: Transport of L-Cysteine into the intestinal cells by ATB0 transporter | Chloride [extracellular] + L-Cysteine [extracellular] + 2 Sodium [extracellular] => Chloride [cytoplasm] + L-Cysteine [cytoplasm] + 2 Sodium [cytoplasm] | several | - | Slc6a14 | -
NAHCO3_HCLt_EXP_2: Bicarbonate transport (HCl/NaHCO3 exchange) | Chloride [cytoplasm] + H+ [cytoplasm] + Bicarbonate [extracellular] + Sodium [extracellular] => Chloride [extracellular] + H+ [extracellular] + Bicarbonate [cytoplasm] + Sodium [cytoplasm] | several | - | Slc4a10 | -
CYSB0AT3tc: Cysteine Transport by B0At3 | Chloride [extracellular] + L-Cysteine [extracellular] + Sodium [extracellular] => Chloride [cytoplasm] + L-Cysteine [cytoplasm] + Sodium [cytoplasm] | several | - | Slc6a18 and Cltrn | -
NKCC2t_REV_EXP_1: Na+-K+-Cl- cotransport (NH4+) (reversible) | 2 Chloride [cytoplasm] + Sodium [cytoplasm] + Ammonium [cytoplasm] => 2 Chloride [extracellular] + Sodium [extracellular] + Ammonium [extracellular] | several | - | Slc12a1 | -
Clt: Major Facilitator(MFS) TCDB:2.A.1.14.6 | Chloride [extracellular] => Chloride [cytoplasm] | several | - | Cftr | -
NKCC2t_REV_EXP_2: Na+-K+-Cl- cotransport (NH4+) (reversible) | 2 Chloride [cytoplasm] + Sodium [cytoplasm] + Ammonium [cytoplasm] => 2 Chloride [extracellular] + Sodium [extracellular] + Ammonium [extracellular] | several | - | Slc12a2 | -
GLNATB0tc: Transport of L-Glutamine into the intestinal cells by ATB0 transporter | Chloride [extracellular] + L-Glutamine [extracellular] + 2 Sodium [extracellular] => Chloride [cytoplasm] + L-Glutamine [cytoplasm] + 2 Sodium [cytoplasm] | several | - | Slc6a14 | -
NKCCt_REV_EXP_1: Na+-K+-Cl- cotransport (reversible) | 2 Chloride [cytoplasm] + Potassium [cytoplasm] + Sodium [cytoplasm] => 2 Chloride [extracellular] + Potassium [extracellular] + Sodium [extracellular] | several | - | Slc12a1 | -
GLNB0AT3tc: Glutamine Transport by B0At3 | Chloride [extracellular] + L-Glutamine [extracellular] + Sodium [extracellular] => Chloride [cytoplasm] + L-Glutamine [cytoplasm] + Sodium [cytoplasm] | several | - | Slc6a18 and Cltrn | -
NKCCt_REV_EXP_2: Na+-K+-Cl- cotransport (reversible) | 2 Chloride [cytoplasm] + Potassium [cytoplasm] + Sodium [cytoplasm] => 2 Chloride [extracellular] + Potassium [extracellular] + Sodium [extracellular] | several | - | Slc12a2 | -
GLUB0AT3tc: Glutamate Transport by B0At3 | Chloride [extracellular] + L-Glutamate [extracellular] + Sodium [extracellular] => Chloride [cytoplasm] + L-Glutamate [cytoplasm] + Sodium [cytoplasm] | several | - | Slc6a18 and Cltrn | -
SO4CLtex2: Sulfate transport via chloride countertransport (2:1) | Chloride [cytoplasm] + 2 Sulfate [extracellular] => Chloride [extracellular] + 2 Sulfate [cytoplasm] | several | - | Slc26a6 | -
GLYB0AT3tc: Glycine Transport by B0At3 | Chloride [extracellular] + Glycine [extracellular] + Sodium [extracellular] => Chloride [cytoplasm] + Glycine [cytoplasm] + Sodium [cytoplasm] | several | - | Slc6a18 and Cltrn | -
ALADGLYexR: D-alanine/glycine reversible exchange | D-Alanine [extracellular] + Glycine [cytoplasm] => D-Alanine [cytoplasm] + Glycine [extracellular] | several | - | Slc7a10 and Slc3a2 | -
ALADGLNexR_REV: L-alanine/glutamine reversible exchange (reversible) | D-Alanine [cytoplasm] + L-Glutamine [extracellular] => D-Alanine [extracellular] + L-Glutamine [cytoplasm] | several | - | Slc7a10 and Slc3a2 | -
ALADGLNexR: L-alanine/glutamine reversible exchange | D-Alanine [extracellular] + L-Glutamine [cytoplasm] => D-Alanine [cytoplasm] + L-Glutamine [extracellular] | several | - | Slc7a10 and Slc3a2 | -
ALADGLYexR_REV: D-alanine/glycine reversible exchange (reversible) | D-Alanine [cytoplasm] + Glycine [extracellular] => D-Alanine [extracellular] + Glycine [cytoplasm] | several | - | Slc7a10 and Slc3a2 | -
DALAt2r: D-alanine transport via proton symport | D-Alanine [extracellular] + H+ [extracellular] => D-Alanine [cytoplasm] + H+ [cytoplasm] | several | - | Slc36a1 | -
ALA_DTDe: Exit of D-alanine from the enterocytes | D-Alanine [cytoplasm] => D-Alanine [extracellular] | several | - | - | -
DALAt2r_REV: D-alanine transport via proton symport (reversible) | D-Alanine [cytoplasm] + H+ [cytoplasm] => D-Alanine [extracellular] + H+ [extracellular] | several | - | Slc36a1 | -
AMPTASEPG_REV: Aminopeptidase (pro-gly) (reversible) | Glycine + L-Proline => H2O + L-Prolinylglycine | cytoplasm | - | Pepd | -
AMPTASEPG: Aminopeptidase (pro-gly) | H2O + L-Prolinylglycine => Glycine + L-Proline | cytoplasm | - | Pepd | -
CYSGLYex_REV_EXP_1: L-cysteine/glycine exchanger (reversible) | L-Cysteine [extracellular] + Glycine [cytoplasm] => L-Cysteine [cytoplasm] + Glycine [extracellular] | several | - | Slc3a2 and Slc7a8 | -
CYSGLUexR_REV_EXP_1: L-cysteine/L-glutamine reversible exchanger (reversible) | L-Cysteine [cytoplasm] + L-Glutamine [extracellular] => L-Cysteine [extracellular] + L-Glutamine [cytoplasm] | several | - | Slc3a2 and Slc7a10 | -
CYSGLNNaEx: L-cysteine/L-glutamine Na-dependent exchange (Cys-L in) | L-Cysteine [extracellular] + L-Glutamine [cytoplasm] + Sodium [extracellular] => L-Cysteine [cytoplasm] + L-Glutamine [extracellular] + Sodium [cytoplasm] | several | - | Slc1a5 | -
CYSGLUexR_REV_EXP_2: L-cysteine/L-glutamine reversible exchanger (reversible) | L-Cysteine [cytoplasm] + L-Glutamine [extracellular] => L-Cysteine [extracellular] + L-Glutamine [cytoplasm] | several | - | Slc7a5 and Slc3a2 | -
CYSGLUexR_EXP_1: L-cysteine/L-glutamine reversible exchanger | L-Cysteine [extracellular] + L-Glutamine [cytoplasm] => L-Cysteine [cytoplasm] + L-Glutamine [extracellular] | several | - | Slc3a2 and Slc7a10 | -
CYSGLYex_EXP_1: L-cysteine/glycine exchanger | L-Cysteine [cytoplasm] + Glycine [extracellular] => L-Cysteine [extracellular] + Glycine [cytoplasm] | several | - | Slc3a2 and Slc7a8 | -
CYSGLUexR_EXP_2: L-cysteine/L-glutamine reversible exchanger | L-Cysteine [extracellular] + L-Glutamine [cytoplasm] => L-Cysteine [cytoplasm] + L-Glutamine [extracellular] | several | - | Slc7a5 and Slc3a2 | -
CYSGLYex_EXP_2: L-cysteine/glycine exchanger | L-Cysteine [cytoplasm] + Glycine [extracellular] => L-Cysteine [extracellular] + Glycine [cytoplasm] | several | - | Slc7a10 and Slc3a2 | -
CYSGLYex_REV_EXP_2: L-cysteine/glycine exchanger (reversible) | L-Cysteine [extracellular] + Glycine [cytoplasm] => L-Cysteine [cytoplasm] + Glycine [extracellular] | several | - | Slc7a10 and Slc3a2 | -
CYSPHELAT2tc_REV: Transport of L-Cysteine into the cell and efflux of L-Phenylalanine out of the cell by LAT2 on the basolateral surfaces of kidney and intestine and Amino Acid-Polyamine-Organocation (APC) TCDB:2.A.3.8.1 (reversible) | L-Cysteine [cytoplasm] + L-Phenylalanine [extracellular] => L-Cysteine [extracellular] + L-Phenylalanine [cytoplasm] | several | - | Slc7a8 | -
CYSPHELAT2tc: Transport of L-Cysteine into the cell and efflux of L-Phenylalanine out of the cell by LAT2 on the basolateral surfaces of kidney and intestine and Amino Acid-Polyamine-Organocation (APC) TCDB:2.A.3.8.1 | L-Cysteine [extracellular] + L-Phenylalanine [cytoplasm] => L-Cysteine [cytoplasm] + L-Phenylalanine [extracellular] | several | - | Slc7a8 | -
CYSSNAT5tc_REV: Transport of L-Cysteine into the cell coupled with co-transport with Sodium and counter transport with proton by SNAT5 transporter. (reversible) | L-Cysteine [cytoplasm] + H+ [extracellular] + Sodium [cytoplasm] => L-Cysteine [extracellular] + H+ [cytoplasm] + Sodium [extracellular] | several | - | Slc38a5 | -
CYSSERNaEx_EXP_1: L-serine/L-cysteine Na-dependent exchange (Cys-L in) | L-Cysteine [extracellular] + Sodium [extracellular] + L-Serine [cytoplasm] => L-Cysteine [cytoplasm] + Sodium [cytoplasm] + L-Serine [extracellular] | several | - | Slc1a4 | -
CYStec_REV: L-cysteine transport via diffusion (extracellular to cytosol) (reversible) | L-Cysteine [cytoplasm] => L-Cysteine [extracellular] | several | - | Slc43a2 | -
CYSSERNaEx_EXP_2: L-serine/L-cysteine Na-dependent exchange (Cys-L in) | L-Cysteine [extracellular] + Sodium [extracellular] + L-Serine [cytoplasm] => L-Cysteine [cytoplasm] + Sodium [cytoplasm] + L-Serine [extracellular] | several | - | Slc1a5 | -
GLNCYSNaEx: L-cysteine/L-glutamine Na-dependent exchange (Gln-L in) | L-Cysteine [cytoplasm] + L-Glutamine [extracellular] + Sodium [extracellular] => L-Cysteine [extracellular] + L-Glutamine [cytoplasm] + Sodium [cytoplasm] | several | - | Slc1a5 | -
CYSSNAT5tc: Transport of L-Cysteine into the cell coupled with co-transport with Sodium and counter transport with proton by SNAT5 transporter. | L-Cysteine [extracellular] + H+ [cytoplasm] + Sodium [extracellular] => L-Cysteine [cytoplasm] + H+ [extracellular] + Sodium [cytoplasm] | several | - | Slc38a5 | -
SERCYSNaEx_EXP_1: L-serine/L-cysteine Na-dependent exchange (Ser-L in) | L-Cysteine [cytoplasm] + Sodium [extracellular] + L-Serine [extracellular] => L-Cysteine [extracellular] + Sodium [cytoplasm] + L-Serine [cytoplasm] | several | - | Slc1a4 | -
CYSTHRNaEx_EXP_1: L-cysteine/L-threonine Na-dependent exchange (Cys-L in) | L-Cysteine [extracellular] + Sodium [extracellular] + L-Threonine [cytoplasm] => L-Cysteine [cytoplasm] + Sodium [cytoplasm] + L-Threonine [extracellular] | several | - | Slc1a4 | -
SERCYSNaEx_EXP_2: L-serine/L-cysteine Na-dependent exchange (Ser-L in) | L-Cysteine [cytoplasm] + Sodium [extracellular] + L-Serine [extracellular] => L-Cysteine [extracellular] + Sodium [cytoplasm] + L-Serine [cytoplasm] | several | - | Slc1a5 | -
CYSTHRNaEx_EXP_2: L-cysteine/L-threonine Na-dependent exchange (Cys-L in) | L-Cysteine [extracellular] + Sodium [extracellular] + L-Threonine [cytoplasm] => L-Cysteine [cytoplasm] + Sodium [cytoplasm] + L-Threonine [extracellular] | several | - | Slc1a5 | -
THRCYSNaEx_EXP_1: L-cysteine/L-threonine Na-dependent exchange (Thr-L in) | L-Cysteine [cytoplasm] + Sodium [extracellular] + L-Threonine [extracellular] => L-Cysteine [extracellular] + Sodium [cytoplasm] + L-Threonine [cytoplasm] | several | - | Slc1a4 | -
CYSt4_EXP_1: L-cysteine reversible transport via sodium symport | L-Cysteine [extracellular] + Sodium [extracellular] => L-Cysteine [cytoplasm] + Sodium [cytoplasm] | several | - | Slc6a14 | -
THRCYSNaEx_EXP_2: L-cysteine/L-threonine Na-dependent exchange (Thr-L in) | L-Cysteine [cytoplasm] + Sodium [extracellular] + L-Threonine [extracellular] => L-Cysteine [extracellular] + Sodium [cytoplasm] + L-Threonine [cytoplasm] | several | - | Slc1a5 | -
CYSt4_EXP_2: L-cysteine reversible transport via sodium symport | L-Cysteine [extracellular] + Sodium [extracellular] => L-Cysteine [cytoplasm] + Sodium [cytoplasm] | several | - | Slc38a2 | -
r1589: Amino Acid-Polyamine-Organocation (APC) TCDB:2.A.3.8.1 | L-Cysteine [cytoplasm] + L-Serine [extracellular] => L-Cysteine [extracellular] + L-Serine [cytoplasm] | several | - | Slc7a5 | -
CYSt4_EXP_3: L-cysteine reversible transport via sodium symport | L-Cysteine [extracellular] + Sodium [extracellular] => L-Cysteine [cytoplasm] + Sodium [cytoplasm] | several | - | Slc6a19 and Cltrn | -
r1600: Amino Acid-Polyamine-Organocation (APC) TCDB:2.A.3.8.1 | L-Cysteine [cytoplasm] + L-Methionine [extracellular] => L-Cysteine [extracellular] + L-Methionine [cytoplasm] | several | - | Slc7a5 | -
CYSt4_EXP_4: L-cysteine reversible transport via sodium symport | L-Cysteine [extracellular] + Sodium [extracellular] => L-Cysteine [cytoplasm] + Sodium [cytoplasm] | several | - | Slc6a19 and Ace2 | -
r1610: Amino Acid-Polyamine-Organocation (APC) TCDB:2.A.3.8.1 | L-Cysteine [cytoplasm] + L-Tryptophan [extracellular] => L-Cysteine [extracellular] + L-Tryptophan [cytoplasm] | several | - | Slc7a5 | -
CYStec: L-cysteine transport via diffusion (extracellular to cytosol) | L-Cysteine [extracellular] => L-Cysteine [cytoplasm] | several | - | Slc43a2 | -
r1627: Amino Acid-Polyamine-Organocation (APC) TCDB:2.A.3.8.1 | L-Cysteine [cytoplasm] + L-Tyrosine [extracellular] => L-Cysteine [extracellular] + L-Tyrosine [cytoplasm] | several | - | Slc7a5 | -
r1589_REV: Amino Acid-Polyamine-Organocation (APC) TCDB:2.A.3.8.1 (reversible) | L-Cysteine [extracellular] + L-Serine [cytoplasm] => L-Cysteine [cytoplasm] + L-Serine [extracellular] | several | - | Slc7a5 | -
r1635_REV: Amino Acid-Polyamine-Organocation (APC) TCDB:2.A.3.8.1 (reversible) | L-Cysteine [cytoplasm] + L-Leucine [extracellular] => L-Cysteine [extracellular] + L-Leucine [cytoplasm] | several | - | Slc7a5 | -
r1600_REV: Amino Acid-Polyamine-Organocation (APC) TCDB:2.A.3.8.1 (reversible) | L-Cysteine [extracellular] + L-Methionine [cytoplasm] => L-Cysteine [cytoplasm] + L-Methionine [extracellular] | several | - | Slc7a5 | -
r1636_REV: Amino Acid-Polyamine-Organocation (APC) TCDB:2.A.3.8.1 (reversible) | L-Cysteine [cytoplasm] + L-Proline [extracellular] => L-Cysteine [extracellular] + L-Proline [cytoplasm] | several | - | Slc7a5 | -
r1610_REV: Amino Acid-Polyamine-Organocation (APC) TCDB:2.A.3.8.1 (reversible) | L-Cysteine [extracellular] + L-Tryptophan [cytoplasm] => L-Cysteine [cytoplasm] + L-Tryptophan [extracellular] | several | - | Slc7a5 | -
r1638_REV: Amino Acid-Polyamine-Organocation (APC) TCDB:2.A.3.8.1 (reversible) | L-Cysteine [cytoplasm] + L-Valine [extracellular] => L-Cysteine [extracellular] + L-Valine [cytoplasm] | several | - | Slc7a5 | -
r1627_REV: Amino Acid-Polyamine-Organocation (APC) TCDB:2.A.3.8.1 (reversible) | L-Cysteine [extracellular] + L-Tyrosine [cytoplasm] => L-Cysteine [cytoplasm] + L-Tyrosine [extracellular] | several | - | Slc7a5 | -
r1639_REV: Amino Acid-Polyamine-Organocation (APC) TCDB:2.A.3.8.1 (reversible) | L-Cysteine [cytoplasm] + L-Threonine [extracellular] => L-Cysteine [extracellular] + L-Threonine [cytoplasm] | several | - | Slc7a5 | -
r1635: Amino Acid-Polyamine-Organocation (APC) TCDB:2.A.3.8.1 | L-Cysteine [extracellular] + L-Leucine [cytoplasm] => L-Cysteine [cytoplasm] + L-Leucine [extracellular] | several | - | Slc7a5 | -
r1640_REV: Amino Acid-Polyamine-Organocation (APC) TCDB:2.A.3.8.1 (reversible) | L-Cysteine [cytoplasm] + L-Homoserine [extracellular] => L-Cysteine [extracellular] + L-Homoserine [cytoplasm] | several | - | Slc7a5 | -
r1636: Amino Acid-Polyamine-Organocation (APC) TCDB:2.A.3.8.1 | L-Cysteine [extracellular] + L-Proline [cytoplasm] => L-Cysteine [cytoplasm] + L-Proline [extracellular] | several | - | Slc7a5 | -
r1641_REV: Amino Acid-Polyamine-Organocation (APC) TCDB:2.A.3.8.1 (reversible) | L-Cysteine [cytoplasm] + L-Isoleucine [extracellular] => L-Cysteine [extracellular] + L-Isoleucine [cytoplasm] | several | - | Slc7a5 | -
r1638: Amino Acid-Polyamine-Organocation (APC) TCDB:2.A.3.8.1 | L-Cysteine [extracellular] + L-Valine [cytoplasm] => L-Cysteine [cytoplasm] + L-Valine [extracellular] | several | - | Slc7a5 | -
r1679: Y+LAT2 Utilized transport | L-Cysteine [cytoplasm] + Glycine [extracellular] + Sodium [extracellular] => L-Cysteine [extracellular] + Glycine [cytoplasm] + Sodium [cytoplasm] | several | - | Slc7a6 | -
r1639: Amino Acid-Polyamine-Organocation (APC) TCDB:2.A.3.8.1 | L-Cysteine [extracellular] + L-Threonine [cytoplasm] => L-Cysteine [cytoplasm] + L-Threonine [extracellular] | several | - | Slc7a5 | -
r1739: Y+LAT2 Utilized transport | L-Cysteine [cytoplasm] + L-Methionine [extracellular] + Sodium [extracellular] => L-Cysteine [extracellular] + L-Methionine [cytoplasm] + Sodium [cytoplasm] | several | - | Slc7a6 | -
r1640: Amino Acid-Polyamine-Organocation (APC) TCDB:2.A.3.8.1 | L-Cysteine [extracellular] + L-Homoserine [cytoplasm] => L-Cysteine [cytoplasm] + L-Homoserine [extracellular] | several | - | Slc7a5 | -
r1754: Y+LAT2 Utilized transport | L-Cysteine [cytoplasm] + Sodium [extracellular] + L-Tryptophan [extracellular] => L-Cysteine [extracellular] + Sodium [cytoplasm] + L-Tryptophan [cytoplasm] | several | - | Slc7a6 | -
r1641: Amino Acid-Polyamine-Organocation (APC) TCDB:2.A.3.8.1 | L-Cysteine [extracellular] + L-Isoleucine [cytoplasm] => L-Cysteine [cytoplasm] + L-Isoleucine [extracellular] | several | - | Slc7a5 | -
r1769: Y+LAT2 Utilized transport | L-Cysteine [cytoplasm] + Sodium [extracellular] + L-Phenylalanine [extracellular] => L-Cysteine [extracellular] + Sodium [cytoplasm] + L-Phenylalanine [cytoplasm] | several | - | Slc7a6 | -
r1792: Y+LAT2 Utilized transport | L-Cysteine [extracellular] + Glycine [cytoplasm] + Sodium [extracellular] => L-Cysteine [cytoplasm] + Glycine [extracellular] + Sodium [cytoplasm] | several | - | Slc7a6 | -
r1784: Y+LAT2 Utilized transport | L-Cysteine [cytoplasm] + Sodium [extracellular] + L-Tyrosine [extracellular] => L-Cysteine [extracellular] + Sodium [cytoplasm] + L-Tyrosine [cytoplasm] | several | - | Slc7a6 | -